# Sulfur relay system - Cellvibrio sp. KY-YJ-3
KEGG pathway cek04122
Organism: Cellvibrio sp. KY-YJ-3 (Prokaryotes > Bacteria > other Gammaproteobacteria > Cellvibrio)
The steps and any description are KEGG's general ones. This genome's genes are matched to them by orthology.
Class: Genetic Information Processing > Folding, sorting and degradation

Ubiquitin and ubiquitin-like proteins (Ubls) are signalling messengers that control many cellular functions, such as cell proliferation, apoptosis, and DNA repair. It is suggested that Ub-protein modification evolved from prokaryotic sulfurtransfer systems. Molybdenum cofactor (Moco) and thiamin are sulfur-containing cofactors whose biosynthesis includes a key sulfur transfer step that uses unique sulfur carrier proteins, MoaD and ThiS. Ubiquitin, MoaD, and ThiS are all structurally related proteins whose C-termini are activated through adenylation by homologous E1-like enzymes. s2T biosynthesis may share similar chemistry with Moco and thiamin synthesis. In Saccharomyces cerevisiae, Urm1 and Uba4 function as part of a ubl protein conjugation system, though they have sequence homology to bacterial sulfur-transfer enzymes and the ability to function in sulfur transfer.

Interactions and regulation (reference wiring, genes placed by orthology):
* D0B88_15445 [iscS] activates D0B88_00420 [TST]/D0B88_08720 [TST].
* D0B88_15445 [iscS] activates tusA/D0B88_09920 [tusA].
* tusA/D0B88_09920 [tusA] activates tusD.
* tusD activates tusC and tusE.
* tusE activates mnmA by binding.
* moaD binds D0B88_00320 [moeB].
* moaD activates moaE.
* D0B88_15445 [iscS] activates D0B88_00320 [moeB].
* dsrH activates tusC.
* D0B88_15445 [iscS] activates thiI.

Genes:
* D0B88_15445: aminotransferase class V-fold PLP-dependent enzyme [K04487; EC 2.8.1.7]
* D0B88_00420: sulfurtransferase [K01011; EC 2.8.1.1, 2.8.1.2]
* D0B88_08720: sulfurtransferase [K01011; EC 2.8.1.1, 2.8.1.2]
* tusA (D0B88_10820): sulfurtransferase TusA [K04085; EC 2.8.1.-]
* D0B88_09920: sulfurtransferase TusA family protein [K04085; EC 2.8.1.-]
* dsrH (D0B88_12245): sulfurtransferase complex subunit TusB [K07237]
* tusC (D0B88_12250): sulfurtransferase complex subunit TusC [K07236]
* tusD (D0B88_12255): sulfurtransferase complex subunit TusD [K07235; EC 2.8.1.-]
* tusE (D0B88_12240): TusE/DsrC/DsvC family sulfur relay protein [K11179; EC 2.8.1.-]
* mnmA (D0B88_10910): tRNA 2-thiouridine(34) synthase MnmA [K00566; EC 2.8.1.13]
* moaE (D0B88_15320): molybdopterin synthase catalytic subunit MoaE [K03635; EC 2.8.1.12]
* moaA (D0B88_05605): GTP 3',8-cyclase MoaA [K03639; EC 4.1.99.22]
* moaD (D0B88_15325): molybdopterin converting factor subunit 1 [K03636]
* D0B88_00320: molybdopterin-synthase adenylyltransferase MoeB [K21029; EC 2.7.7.80]
* moaC (D0B88_15330): cyclic pyranopterin monophosphate synthase MoaC [K03637; EC 4.6.1.17]
* moaB (D0B88_05600): molybdenum cofactor biosynthesis protein B [K03638; EC 2.7.7.75]
* thiI (D0B88_05165): tRNA 4-thiouridine(8) synthase ThiI [K03151; EC 2.8.1.4]
* thiS (D0B88_11335): sulfur carrier protein ThiS [K03154]
